AGORA2 Escherichia coli KTE154: Cell wall biosynthesis
Organism: Escherichia coli KTE154
42 reactions and 38 genes.

reaction | equation | compartment | EC | gene rule | PMID
R07384 | CMP + 2 proton + Plasmenylethanolamine ⇌ 1-Alkenyl-2-acylglycerol + CDP-ethanolamine(1-) | cytosol | - | WP_000964131.1 or A317_RS13650 | -
Ethanolamine ammonia-lyase | Ethanolamine → Acetaldehyde + Ammonium | cytosol | 4.3.1.7 | (WP_000769961.1 or A317_RS02240) or (A317_RS02235 or WP_000372364.1) or (WP_000423742.1 or A317_RS19075) | -
Ethanolamine phosphorylase | Ethanolamine + hydrogenphosphate → (2-Aminoethyl)phosphonate + Hydrogen peroxide | cytosol | 4.99.1.- | A317_RS07155 | -
glucosamine-1-phosphate N-acetyltransferase | Acetyl-CoA + D-Glucosamine 1-phosphate → N-Acetyl-D-glucosamine 1-phosphate + Coenzyme A + proton | cytosol | 2.3.1.157 | 1182728.3.1836_5_4.peg | -
glutamine synthetase (uaaAgld) | ATP + Ammonium + Undecaprenyl-diphospho-N-acetylmuramoyl-(N-acetylglucosamine)-L-alanyl-D-glutamyl-L-lysyl-D-alanyl-D-alanine → ADP + proton + hydrogenphosphate + Undecaprenyl-diphospho-N-acetylmuramoyl-(N-acetylglucosamine)-L-alanyl-D-glutaminyl-L-lysyl-D-alanyl-D-alanine | cytosol | 6.3.1.2 | A317_RS10005 | -
3-hydroxybutyryl-CoA dehydrogenase | 3-hydroxyadipyl-CoA + Nicotinamide adenine dinucleotide → 2 proton + Nicotinamide adenine dinucleotide - reduced + 3-Oxoadipyl-CoA | cytosol | 1.1.1.157 | - | -
Hexadecanoyl(palmitoyl)-glycerol-3-phosphate O-acyltransferase | Glycerol 3-phosphate + fa6coa,Iso-C16:0 CoA Isohexadecanoyl-CoA ⇌ 1-hexadecanoyl-sn-glycerol 3-phosphate + Coenzyme A | cytosol | - | (WP_001272796.1 or A317_RS10870) or (A317_RS05610 and A317_RS18865) | -
phosphoglucosamine mutase | D-Glucosamine 1-phosphate ⇌ D-Glucosamine 6-phosphate | cytosol | 5.4.2.10 | 1182728.3.1225_3.peg | -
Stearoyl-glycerol-3-phosphate O-acyltransferase | Glycerol 3-phosphate + Stearoyl-CoA (n-C18:0CoA) → 1-octadecanoyl-sn-glycerol 3-phosphate + Coenzyme A | cytosol | - | (A317_RS10870 or WP_001272796.1) or (A317_RS18865 and A317_RS05610) | -
Tetradecanoyl-CoA(myristoyl)-glycerol-3-phosphate O-acyltransferase | Glycerol 3-phosphate + Tetradecanoyl-CoA (n-C14:0CoA) ⇌ 1-tetradecanoyl-sn-glycerol 3-phosphate + Coenzyme A | cytosol | - | (A317_RS10870 or WP_001272796.1) or (A317_RS18865 and A317_RS05610) | -
dTDP-4-amino-4,6-dideoxy-D-glucose transaminase | dTDP-4-dehydro-6-deoxy-alpha-D-glucose(2-) + L-glutamate → 2-Oxoglutarate + dTDP-4-amino-4,6-dideoxy-D-galactose | cytosol | 2.6.1.59 | A317_RS09585 | -
dTDP-4-amino-4,6-dideoxy-D-glucose acetyltransferase | Acetyl-CoA + dTDP-4-amino-4,6-dideoxy-D-galactose → Coenzyme A + dTDP-4-acetamido-4,6-dideoxy-D-galactose + proton | cytosol | 2.3.1.210 | A317_RS09580 | -
DTDP-4-Dehydrorhamnose 3, 5-Epimerase | dTDP-4-dehydro-6-deoxy-alpha-D-glucose(2-) → dTDP-4-dehydro-6-deoxy-L-mannose(2-) | cytosol | 5.1.3.13 | - | -
myristoyl-lipoteichoic acid synthesis (n=24), linked, N-acetylglucosamine substituted | Myristoyllipoteichoic acid (n=24), linked, unsubstituted + 24 UDP-N-acetyl-alpha-D-glucosamine(2-) ⇌ 24 proton + Myristoyllipoteichoic acid (n=24), linked, N-acetyl-D-glucosamine + 24 UDP | cytosol | 2.7.8.- | A317_RS09550 | -
palmitoyl-lipoteichoic acid synthesis (n=24), linked, N-acetylglucosamine substituted | Palmitoyllipoteichoic acid (n=24), linked, unsubstituted + 24 UDP-N-acetyl-alpha-D-glucosamine(2-) ⇌ 24 proton + Palmitoyllipoteichoic acid (n=24), linked, N-acetyl-D-glucosamine + 24 UDP | cytosol | 2.7.8.- | A317_RS09550 | -
stearoyl-lipoteichoic acid synthesis (n=24), linked, N-acetylglucosamine substituted | Stearoyllipoteichoic acid (n=24), linked, unsubstituted + 24 UDP-N-acetyl-alpha-D-glucosamine(2-) ⇌ 24 proton + Stearoyllipoteichoic acid (n=24), linked, N-acetyl-D-glucosamine + 24 UDP | cytosol | 2.7.8.- | A317_RS09550 | -
anteisopentadecanoyl-lipoteichoic acid synthesis (n=24), linked, N-acetylglucosamine substituted | Anteisopentadecanoyllipoteichoic acid (n=24), linked, unsubstituted + 24 UDP-N-acetyl-alpha-D-glucosamine(2-) ⇌ Anteisopentadecanoyllipoteichoic acid (n=24), linked, N-acetyl-D-glucosamine + 24 proton + 24 UDP | cytosol | 2.7.8.- | A317_RS09550 | -
anteisoheptadecanoyl-lipoteichoic acid synthesis (n=24), linked, N-acetylglucosamine substituted | Anteisoheptadecanoyllipoteichoic acid (n=24), linked, unsubstituted + 24 UDP-N-acetyl-alpha-D-glucosamine(2-) ⇌ Anteisoheptadecanoyllipoteichoic acid (n=24), linked, N-acetyl-D-glucosamine + 24 proton + 24 UDP | cytosol | 2.7.8.- | A317_RS09550 | -
isotetradecanoyl-lipoteichoic acid synthesis (n=24), linked, N-acetylglucosamine substituted | Isotetradecanoyllipoteichoic acid (n=24), linked, unsubstituted + 24 UDP-N-acetyl-alpha-D-glucosamine(2-) ⇌ 24 proton + Isotetradecanoyllipoteichoic acid (n=24), linked, N-acetyl-D-glucosamine + 24 UDP | cytosol | 2.7.8.- | A317_RS09550 | -
isopentadecanoyl-lipoteichoic acid synthesis (n=24), linked, N-acetylglucosamine substituted | Isopentadecanoyllipoteichoic acid (n=24), linked, unsubstituted + 24 UDP-N-acetyl-alpha-D-glucosamine(2-) ⇌ 24 proton + Isopentadecanoyllipoteichoic acid (n=24), linked, N-acetyl-D-glucosamine + 24 UDP | cytosol | 2.7.8.- | A317_RS09550 | -
isohexadecanoyl-lipoteichoic acid synthesis (n=24), linked, N-acetylglucosamine substituted | Isohexadecanoyllipoteichoic acid (n=24), linked, unsubstituted + 24 UDP-N-acetyl-alpha-D-glucosamine(2-) ⇌ 24 proton + Isohexadecanoyllipoteichoic acid (n=24), linked, N-acetyl-D-glucosamine + 24 UDP | cytosol | 2.7.8.- | A317_RS09550 | -
isoheptadecanoyl-lipoteichoic acid synthesis (n=24), linked, N-acetylglucosamine substituted | Isoheptadecanoyllipoteichoic acid (n=24), linked, unsubstituted + 24 UDP-N-acetyl-alpha-D-glucosamine(2-) ⇌ 24 proton + Isoheptadecanoyllipoteichoic acid (n=24), linked, N-acetyl-D-glucosamine + 24 UDP | cytosol | 2.7.8.- | A317_RS09550 | -
Teichoic acid D-alanine substituted export | Peptidoglycan polymer (n-1 subunits) + Prenol-45n teichoic acid-alanine substituted ⇌ glycerol teichoic acid (n=45), linked, D-ala substituted + Undecaprenyl phosphate | cytosol | - | unknown gene and A317_RS08865 | -
UDP-N-acetylglucosamine:undecaprenylphosphate N-acetylglucosamine -1-phosphate transferase | UDP-N-acetyl-alpha-D-glucosamine(2-) + Undecaprenyl phosphate → UMP + Undecaprenyl diphospho N-acetyl-glucosamine | cytosol | 2.7.8.33 | A317_RS09550 | -
phospho-N-acetylmuramoyl-pentapeptide-transferase (gamma-glutamate) | UDP-N-acetylmuramoyl-L-alanyl-gamma-D-glutamyl-L-lysyl-D-alanyl-D-alanine + Undecaprenyl phosphate → Undecaprenyl-diphospho-N-acetylmuramoyl-L-alanyl-gamma-D-glutamyl-L-lysyl-D-alanyl-D-alanine + UMP | cytosol | 2.7.8.13 | WP_000964131.1 or A317_RS13650 | -
UDP-N-acetylglucosamine-N-acetylmuramyl-(pentapeptide)pyrophosphoryl-undecaprenol N-acetylglucosamine transferase | Undecaprenyl-diphospho-N-acetylmuramoyl-L-alanyl-gamma-D-glutamyl-L-lysyl-D-alanyl-D-alanine + UDP-N-acetyl-alpha-D-glucosamine(2-) → proton + Undecaprenyl-diphospho-N-acetylmuramoyl-(N-acetylglucosamine)-L-alanyl-gamma-D-glutamyl-L-lysyl-D-alanyl-D-alanine + UDP | cytosol | 2.4.1.227 | WP_000016560.1 or A317_RS13665 | -
glutamine synthetase (uaaGgla) | ATP + Ammonium + Undecaprenyl-diphospho-N-acetylmuramoyl-(N-acetylglucosamine)-L-alanyl-gamma-D-glutamyl-L-lysyl-D-alanyl-D-alanine → ADP + proton + hydrogenphosphate + Undecaprenyl-diphospho-N-acetylmuramoyl-(N-acetylglucosamine)-L-alanyl-D-isoglutaminyl-L-lysyl-D-alanyl-D-alanine | cytosol | 6.3.1.2 | A317_RS10005 | -
phospho-N-acetylmuramoyl-pentapeptide-transferase (meso-2,6-diaminopimelate) | Undecaprenyl phosphate + UDP-N-acetylmuramoyl-L-alanyl-D-glutamyl-meso-2,6-diaminopimeloyl-D-alanyl-D-alanine → Undecaprenyl-diphospho-N-acetylmuramoyl-L-alanyl-D-glutamyl-meso-2,6-diaminopimeloyl-D-alanyl-D-alanine + UMP | cytosol | 2.7.8.13 | A317_RS13650 or WP_000964131.1 | -
UDP-N-acetylglucosamine-N-acetylmuramyl-(pentapeptide)pyrophosphoryl-undecaprenol N-acetylglucosamine transferase | UDP-N-acetyl-alpha-D-glucosamine(2-) + Undecaprenyl-diphospho-N-acetylmuramoyl-L-alanyl-D-glutamyl-meso-2,6-diaminopimeloyl-D-alanyl-D-alanine → proton + Undecaprenyl-diphospho-N-acetylmuramoyl-(N-acetylglucosamine)-L-ala-D-glu-meso-2,6-diaminopimeloyl-D-ala-D-ala + UDP | cytosol | 2.4.1.227 | WP_000016560.1 or A317_RS13665 | -
glutamine synthetase (uaagmda) | ATP + Ammonium + Undecaprenyl-diphospho-N-acetylmuramoyl-(N-acetylglucosamine)-L-ala-D-glu-meso-2,6-diaminopimeloyl-D-ala-D-ala → ADP + proton + hydrogenphosphate + Undecaprenyl-diphospho-N-acetylmuramoyl-(N-acetylglucosamine)-L-alanyl-D-glutaminyl-meso-2,6-diaminopimeloyl-D-alanyl-D-alanine | cytosol | 6.3.1.2 | A317_RS10005 | -
Peptidoglycan subunit synthesis | Peptidoglycan polymer (n-1 subunits) + proton + Undecaprenyl-diphospho-N-acetylmuramoyl-(N-acetylglucosamine)-L-ala-D-glu-meso-2,6-diaminopimeloyl-D-ala-D-ala → Peptidoglycan polymer (n subunits) + Carbon dioxide + Undecaprenyl diphosphate | cytosol | - | A317_RS13965 or A317_RS07290 | -
undecaprenyl-diphosphatase | Water + Undecaprenyl diphosphate → proton + hydrogenphosphate + Undecaprenyl phosphate | cytosol | 3.6.1.27 | WP_001281927.1 or A317_RS05600 or WP_001295291.1 | -
Teichoic acid glucose substituted export | Peptidoglycan polymer (n-1 subunits) + Prenol-45n teichoic acid-glucose substituted ⇌ glycerol teichoic acid (n=45), linked, glucose substituted + Undecaprenyl phosphate | cytosol | - | A317_RS08865 and unknown gene | -
Teichoic acid unsubstituted export | Peptidoglycan polymer (n-1 subunits) + Prenol-45n teichoic acid ⇌ glycerol teichoic acid (n=45), linked, unsubstituted + Undecaprenyl phosphate | cytosol | - | A317_RS08865 and unknown gene | -
UDP-N-acetylenolpyruvoylglucosamine reductase | proton + Nicotinamide adenine dinucleotide phosphate - reduced + UDP-N-acetyl-3-O-(1-carboxyvinyl)-D-glucosamine → Nicotinamide adenine dinucleotide phosphate + UDP-N-acetylmuramate | cytosol | 1.1.1.158 | WP_001016674.1 or A317_RS10520 | -
UDP-N-acetylmuramoyl-L-alanine synthetase | L-alanine + ATP + UDP-N-acetylmuramate → ADP + proton + hydrogenphosphate + UDP-N-acetylmuramoyl-L-alanine | cytosol | 6.3.2.8 | A317_RS13670 or (WP_000919231.1 or WP_000044843.1) | -
UDP-N-acetylmuramoyl-L-alanyl-D-glutamate synthetase | ATP + D-Glutamate + UDP-N-acetylmuramoyl-L-alanine → ADP + proton + hydrogenphosphate + UDP-N-acetylmuramoyl-L-alanyl-D-glutamate | cytosol | 6.3.2.9 | A317_RS13655 | -
UDP-N-acetylmuramoyl-L-alanyl-D-glutamate:L-lysine ligase | ATP + L-lysine + UDP-N-acetylmuramoyl-L-alanyl-D-glutamate ⇌ ADP + proton + hydrogenphosphate + UDP-N-acetylmuramoyl-L-alanyl-alpha-D-glutamyl-L-lysine | cytosol | - | WP_001298273.1 or A317_RS04790 | -
UDP-N-acetylmuramoyl-L-alanyl-D-glutamyl-meso-2,6-diaminopimelate synthetase | meso-2,6-Diaminoheptanedioate + ATP + UDP-N-acetylmuramoyl-L-alanyl-D-glutamate → ADP + proton + hydrogenphosphate + UDP-N-acetylmuramoyl-L-alanyl-D-gamma-glutamyl-meso-2,6-diaminopimelate | cytosol | 6.3.2.13 | A317_RS13640 | -
UDP-N-acetylmuramoyl-L-alanyl-D-glutamyl-meso-2,6-diaminopimeloyl-D-alanyl-D-alanine synthetase | D-Alanyl-D-alanine + ATP + UDP-N-acetylmuramoyl-L-alanyl-D-gamma-glutamyl-meso-2,6-diaminopimelate → ADP + proton + hydrogenphosphate + UDP-N-acetylmuramoyl-L-alanyl-D-glutamyl-meso-2,6-diaminopimeloyl-D-alanyl-D-alanine | cytosol | 6.3.2.15 | - | -
Undecaprenyl diphosphate synthase | Farnesyl diphosphate + 8 Isopentenyl diphosphate → 8 Diphosphate + Undecaprenyl diphosphate | cytosol | 2.5.1.31 | A317_RS14085 | -
URFGTT | 2-Octaprenyl-6-methoxy-1,4-benzoquinone + S-Adenosyl-L-methionine → 2-Octaprenyl-3-methyl-6-methoxy-1,4-benzoquinone + S-Adenosyl-L-homocysteine + proton | cytosol | 2.1.1.- | 1182728.3.1936_13.peg | -